Path2Models BMID000000141983: Glyoxylate and dicarboxylate metabolism
Organism: Shewanella sp. (strain MR-7)
29 reactions and 68 genes.
The model assigns no subsystems; reactions are grouped by the KEGG pathway of their KEGG reaction, so a group may be only a fragment of its pathway. Arrows are two-way because the pipeline did not curate directions.

1. isocitrate hydro-lyase (cis-aconitate-forming) (MNXR30609_i), EC 4.2.1.3
   H2O + cis-aconitate(3-) ⇌ isocitrate(3-)  (intracellular)
   Genes: Shewmr7_0313 or Shewmr7_3592

2. isocitrate glyoxylate-lyase (succinate-forming) (MNXR31733_i), EC 4.1.3.1
   isocitrate(3-) ⇌ succinate(2-) + glyoxylate  (intracellular)
   Genes: Shewmr7_2844

3. L-Serine:glyoxylate aminotransferase (MNXR5465_i), EC 2.6.1.45
   L-serine + glyoxylate ⇌ glycine + 3-hydroxypyruvate  (intracellular)
   Genes: Shewmr7_3660 or Shewmr7_1160

4. 5,10-Methylenetetrahydrofolate:glycine hydroxymethyltransferase (MNXR2619_i), EC 2.1.2.1
   (6R)-5,10-methylenetetrahydrofolate + H2O + glycine ⇌ L-serine + (6S)-5,6,7,8-tetrahydrofolate  (intracellular)
   Genes: Shewmr7_1160 or Shewmr7_0622 or MetaCyc_GHW6_1201_MONOMER

5. 10-Formyltetrahydrofolate amidohydrolase (MNXR2317_i), EC 3.5.1.10
   H2O + 10-formyltetrahydrofolate(2-) ⇌ H(+) + formate + (6S)-5,6,7,8-tetrahydrofolate  (intracellular)
   Genes: Shewmr7_2714 or MetaCyc_GHW6_2831_MONOMER

6. Formate:NAD+ oxidoreductase (MNXR2200_i), EC 1.2.1.2
   formate + NAD(+) ⇌ NADH(2-) + CO(2)  (intracellular)
   Genes: Shewmr7_0096 or Shewmr7_0097 or Shewmr7_0098 or Shewmr7_0099 or Shewmr7_0283 or Shewmr7_3198 or Shewmr7_3791 or Shewmr7_3792 or Shewmr7_3793 or Shewmr7_3795 or Shewmr7_3796 or Shewmr7_3797 or MetaCyc_GHW6_3324_MONOMER or MetaCyc_GHW6_3925_MONOMER or MetaCyc_GHW6_100_MONOMER or MetaCyc_GHW6_101_MONOMER or MetaCyc_GHW6_102_MONOMER or MetaCyc_GHW6_103_MONOMER or MetaCyc_GHW6_302_MONOMER or MetaCyc_GHW6_3931_MONOMER or MetaCyc_GHW6_3933_MONOMER or MetaCyc_GHW6_3935_MONOMER or MetaCyc_GHW6_3937_MONOMER

7. glycine synthase (MNXR2758_i), EC 1.4.4.2, 1.8.1.4, 2.1.2.10
   glycine + (6S)-5,6,7,8-tetrahydrofolate + NAD(+) ⇌ NADH(2-) + CO(2) + NH4(+) + (6R)-5,10-methylenetetrahydrofolate  (intracellular)
   Genes: Shewmr7_0623 or Shewmr7_0622 or MetaCyc_GHW6_3729_MONOMER

8. Formate:ferricytochrome-b1 oxidoreductase (MNXR59452_i), EC 1.2.2.1
   H(+) + CO(2) + ferrocytochrome b1 ⇌ formate + ferricytochrome b1  (intracellular)
   Genes: MetaCyc_GHW6_3324_MONOMER or MetaCyc_GHW6_3925_MONOMER

9. N-Formyl-L-glutamate amidohydrolase (MNXR31971_i), EC 3.5.1.68
   formate + L-glutamate ⇌ N-formyl-L-glutamate(2-) + H2O  (intracellular)

10. (S)-malate:NAD+ oxidoreductase (MNXR3464_i), EC 1.1.1.299, 1.1.1.37, 1.1.1.38
   H(+) + NADH(2-) + oxaloacetate ⇌ NAD(+) + (S)-malate  (intracellular)
   Genes: Shewmr7_0614 or MetaCyc_GHW6_642_MONOMER

11. acetyl-CoA:glyoxylate C-acetyltransferase (thioester-hydrolysing, carboxymethyl-forming) (MNXR3388_i), EC 2.3.3.9, 4.1.3.2
   H2O + acetyl-CoA(4-) + glyoxylate ⇌ H(+) + CoA + (S)-malate  (intracellular)
   Genes: Shewmr7_2845 or Shewmr7_3945 or MetaCyc_GHW6_2962_MONOMER or MetaCyc_GHW6_4085_MONOMER

12. D-Glycerate:NAD+ 2-oxidoreductase (MNXR2769_i), EC 1.1.1.26, 1.1.1.29, 1.1.1.79, 1.1.1.81
   H(+) + NADH(2-) + 3-hydroxypyruvate ⇌ D-glycerate + NAD(+)  (intracellular)
   Genes: Shewmr7_3107

13. ATP:(R)-glycerate 3-phosphotransferase (MNXR2756_i), EC 2.7.1.31
   H(+) + 3-phospho-D-glycerate + ADP ⇌ D-glycerate + ATP  (intracellular)
   Genes: Shewmr7_2587 or MetaCyc_GHW6_2703_MONOMER

14. D-Glycerate:NADP+ 2-oxidoreductase (MNXR3016_i), EC 1.1.1.79, 1.1.1.81, 1.1.1.92
   H(+) + 3-hydroxypyruvate + NADPH ⇌ D-glycerate + NADP(+)  (intracellular)
   Genes: Shewmr7_3107

15. glycolate:NADP+ oxidoreductase (MNXR2760_i), EC 1.1.1.26, 1.1.1.79
   H(+) + NADPH + glyoxylate ⇌ glycolate + NADP(+)  (intracellular)
   Genes: Shewmr7_3107

16. 2-Phosphoglycolate phosphohydrolase (MNXR4193_i), EC 3.1.3.18
   H2O + 2-phosphonatoglycolate(3-) ⇌ glycolate + phosphate  (intracellular)
   Genes: Shewmr7_0254 or Shewmr7_2061 or Shewmr7_2473 or MetaCyc_GHW6_272_MONOMER or MetaCyc_GHW6_2161_MONOMER

17. Glycolate:NAD+ oxidoreductase (MNXR2759_i), EC 1.1.1.26, 1.1.1.29, 1.1.1.79
   H(+) + NADH(2-) + glyoxylate ⇌ glycolate + NAD(+)  (intracellular)
   Genes: Shewmr7_3107

18. Glycolate:oxygen 2-oxidoreductase (MNXR2764_i), EC 1.1.3.-, 1.1.3.15
   hydrogen peroxide + glyoxylate ⇌ glycolate + dioxygen  (intracellular)
   Genes: Shewmr7_3107

19. glycolate:acceptor 2-oxidoreductase (MNXR56637_i), EC 1.1.99.14
   AH2 + glyoxylate ⇌ glycolate + an oxidized electron acceptor  (intracellular)
   Genes: Shewmr7_3107

20. hydrogen-peroxide:hydrogen-peroxide oxidoreductase (MNXR1045_i), EC 1.11.1.21, 1.11.1.6
   2 H2O + dioxygen ⇌ 2 hydrogen peroxide  (intracellular)
   Genes: Shewmr7_0945 or Shewmr7_2585 or MetaCyc_GHW6_602_MONOMER or MetaCyc_GHW6_974_MONOMER or MetaCyc_GHW6_3849_MONOMER

21. D-Ribulose 1,5-bisphosphate oxygenase (MNXR13127_i), EC 4.1.1.-, 4.1.1.39
   2 H(+) + 3-phospho-D-glycerate + 2-phosphonatoglycolate(3-) ⇌ D-ribulose 1,5-bisphosphate(4-) + dioxygen  (intracellular)
   Genes: Shewmr7_3190 or Shewmr7_3217

22. L-Glutamate:ammonia ligase (ADP-forming) (MNXR32767_i), EC 6.3.1.2
   H(+) + L-glutamine zwitterion + ADP + phosphate ⇌ NH4(+) + ATP + L-glutamate  (intracellular)
   Genes: Shewmr7_3001 or Shewmr7_3719 or Shewmr7_1254 or MetaCyc_GHW6_3120_MONOMER or MetaCyc_GHW6_3855_MONOMER

23. Glycine:2-oxoglutarate aminotransferase (MNXR33777_i), EC 2.6.1.4, 2.6.1.44
   2-oxoglutarate + glycine ⇌ glyoxylate + L-glutamate  (intracellular)
   Genes: Shewmr7_3660

24. L-glutamate:ferredoxin oxidoreductase (transaminating) (MNXR35431_i), EC 1.4.7.1
   2 H(+) + 2 reduced ferredoxin + 2-oxoglutarate + L-glutamine zwitterion ⇌ 2 oxidized ferredoxin + 2 L-glutamate  (intracellular)
   Genes: MetaCyc_GHW6_628_MONOMER

25. 4-hydroxy-2-oxoglutarate glyoxylate-lyase (pyruvate-forming) (MNXR1487_i), EC 4.1.1.3, 4.1.2.14, 4.1.3.16
   pyruvate + glyoxylate ⇌ 4-hydroxy-2-oxoglutarate(2-)  (intracellular)
   Genes: Shewmr7_1932

26. citrate hydro-lyase (cis-aconitate-forming) (MNXR443_i), EC 4.2.1.3, 4.2.1.4
   H2O + cis-aconitate(3-) ⇌ citrate  (intracellular)
   Genes: Shewmr7_0313 or Shewmr7_3592 or MetaCyc_GHW6_332_MONOMER or MetaCyc_GHW6_3724_MONOMER

27. acetyl-CoA:oxaloacetate C-acetyltransferase (thioester-hydrolysing) (MNXR1298_i), EC 2.3.3.1, 2.3.3.3, 4.1.3.7
   H2O + acetyl-CoA(4-) + oxaloacetate ⇌ H(+) + CoA + citrate  (intracellular)
   Genes: Shewmr7_1705 or MetaCyc_GHW6_1789_MONOMER

28. Acetyl-CoA:acetyl-CoA C-acetyltransferase (MNXR341_i), EC 2.3.1.16, 2.3.1.9
   CoA + acetoacetyl-CoA(4-) ⇌ 2 acetyl-CoA(4-)  (intracellular)
   Genes: Shewmr7_2664

29. (3R)-3-Hydroxybutanoyl-CoA hydro-lyase (MNXR154_i), EC 1.1.1.36, 4.2.1.55
   H2O + crotonoyl-CoA(4-) ⇌ (R)-3-hydroxybutanoyl-CoA(4-)  (intracellular)
   Genes: MetaCyc_GHW6_2777_MONOMER